2-Oxocarboxylic acid metabolism - Paraburkholderia sp. SOS3
KEGG pathway para01210
Organism: Paraburkholderia sp. SOS3 (Prokaryotes > Bacteria > Betaproteobacteria > Paraburkholderia)
Genes are placed on KEGG's reference pathway by orthology. The organism may not use every step.
Only part of this genome's gene assignments is listed here.
Class: Pathway map

Valine/isoleucine biosynthesis, pyruvate => valine / 2-oxobutanoate => isoleucine (module M00019, complete in this genome):
1. Pyruvate => (S)-2-Acetolactate. (S)-2-Acetolactate + CO2 <=> 2 Pyruvate (R00226, EC 2.2.1.6). Catalysed by acetolactate synthase I/II/III large subunit: BTO02_00260, BTO02_14435, BTO02_21690, BTO02_30630; acetolactate synthase I/III small subunit: BTO02_14430.
2. (S)-2-Acetolactate <=> 3-Hydroxy-3-methyl-2-oxobutanoic acid (R05071, EC 1.1.1.86). Catalysed by ketol-acid reductoisomerase: BTO02_14425, BTO02_23425, BTO02_31455.
3. 3-Hydroxy-3-methyl-2-oxobutanoic acid => (R)-2,3-Dihydroxy-3-methylbutanoate. (R)-2,3-Dihydroxy-3-methylbutanoate + NADP+ <=> 3-Hydroxy-3-methyl-2-oxobutanoic acid + NADPH + H+ (R04440, EC 1.1.1.86). Catalysed by ketol-acid reductoisomerase: BTO02_14425, BTO02_23425, BTO02_31455.
  Alternative to steps 2-3: (S)-2-Acetolactate => (R)-2,3-Dihydroxy-3-methylbutanoate. (R)-2,3-Dihydroxy-3-methylbutanoate + NADP+ <=> (S)-2-Acetolactate + NADPH + H+ (R04439, EC 1.1.1.86). Catalysed by ketol-acid reductoisomerase: BTO02_14425, BTO02_23425, BTO02_31455.
4. (R)-2,3-Dihydroxy-3-methylbutanoate => 3-Methyl-2-oxobutanoic acid. (R)-2,3-Dihydroxy-3-methylbutanoate <=> 3-Methyl-2-oxobutanoic acid + H2O (R04441, EC 4.2.1.9). Catalysed by dihydroxy-acid dehydratase: BTO02_07595.
5. 3-Methyl-2-oxobutanoic acid <=> L-Valine. L-Valine + 2-Oxoglutarate <=> 3-Methyl-2-oxobutanoic acid + L-Glutamate (R01214, EC 2.6.1.42). Catalysed by branched-chain amino acid aminotransferase: BTO02_03490.
6. New starting compound: 2-Oxobutanoate => (S)-2-Aceto-2-hydroxybutanoate. Pyruvate + 2-Oxobutanoate <=> (S)-2-Aceto-2-hydroxybutanoate + CO2 (R08648, EC 2.2.1.6). Catalysed by acetolactate synthase I/II/III large subunit: BTO02_00260, BTO02_14435, BTO02_21690, BTO02_30630; acetolactate synthase I/III small subunit: BTO02_14430.
7. (S)-2-Aceto-2-hydroxybutanoate <=> (R)-3-Hydroxy-3-methyl-2-oxopentanoate (R05069, EC 1.1.1.86). Catalysed by ketol-acid reductoisomerase: BTO02_14425, BTO02_23425, BTO02_31455.
8. (R)-3-Hydroxy-3-methyl-2-oxopentanoate => (R)-2,3-Dihydroxy-3-methylpentanoate. (R)-2,3-Dihydroxy-3-methylpentanoate + NADP+ <=> (R)-3-Hydroxy-3-methyl-2-oxopentanoate + NADPH + H+ (R05068, EC 1.1.1.86). Catalysed by ketol-acid reductoisomerase: BTO02_14425, BTO02_23425, BTO02_31455.
9. (R)-2,3-Dihydroxy-3-methylpentanoate => (S)-3-Methyl-2-oxopentanoic acid. (R)-2,3-Dihydroxy-3-methylpentanoate <=> (S)-3-Methyl-2-oxopentanoic acid + H2O (R05070, EC 4.2.1.9). Catalysed by dihydroxy-acid dehydratase: BTO02_07595.
10. (S)-3-Methyl-2-oxopentanoic acid <=> L-Isoleucine. L-Isoleucine + 2-Oxoglutarate <=> (S)-3-Methyl-2-oxopentanoic acid + L-Glutamate (R02199, EC 2.6.1.42). Catalysed by branched-chain amino acid aminotransferase: BTO02_03490.

Citrate cycle, first carbon oxidation, oxaloacetate => 2-oxoglutarate (module M00010, complete in this genome):
1. Oxaloacetate + Acetyl-CoA => Citrate. Citrate + CoA <=> Acetyl-CoA + H2O + Oxaloacetate (R00351, EC 2.3.3.1, 2.3.3.5). Catalysed by citrate synthase: BTO02_03965, BTO02_20600, BTO02_31595; 2-methylcitrate synthase: BTO02_20645, BTO02_30060.
2. Citrate => Isocitrate. Citrate <=> cis-Aconitate + H2O (R01325, EC 4.2.1.3). Catalysed by aconitate hydratase: BTO02_20660. Then: Isocitrate <=> cis-Aconitate + H2O (R01900, EC 4.2.1.3). Catalysed by aconitate hydratase: BTO02_20660. Alternatively: Citrate <=> Isocitrate (R01324, EC 4.2.1.3). Catalysed by aconitate hydratase: BTO02_20660.
3. Isocitrate => 2-Oxoglutarate. Isocitrate + NADP+ <=> Oxalosuccinate + NADPH + H+ (R01899, EC 1.1.1.42). Catalysed by isocitrate dehydrogenase: BTO02_04050, BTO02_11325. Then: Oxalosuccinate <=> 2-Oxoglutarate + CO2 (R00268, EC 1.1.1.42). Catalysed by isocitrate dehydrogenase: BTO02_04050, BTO02_11325. Alternatively: Isocitrate + NADP+ <=> 2-Oxoglutarate + CO2 + NADPH + H+ (R00267, EC 1.1.1.42). Catalysed by isocitrate dehydrogenase: BTO02_04050, BTO02_11325.

Ornithine biosynthesis, glutamate => ornithine (module M00028, complete in this genome):
1. L-Glutamate => N-Acetyl-L-glutamate. Acetyl-CoA + L-Glutamate <=> CoA + N-Acetyl-L-glutamate (R00259, EC 2.3.1.1). Catalysed by glutamate N-acetyltransferase / amino-acid N-acetyltransferase: BTO02_18270; amino-acid N-acetyltransferase: BTO02_08865.
2. N-Acetyl-L-glutamate => N-Acetyl-L-glutamate 5-phosphate. ATP + N-Acetyl-L-glutamate <=> ADP + N-Acetyl-L-glutamate 5-phosphate (R02649, EC 2.7.2.8). Catalysed by acetylglutamate kinase: BTO02_01310.
3. N-Acetyl-L-glutamate 5-phosphate => N-Acetyl-L-glutamate 5-semialdehyde. N-Acetyl-L-glutamate 5-semialdehyde + Orthophosphate + NADP+ <=> N-Acetyl-L-glutamate 5-phosphate + NADPH + H+ (R03443, EC 1.2.1.38). Catalysed by N-acetyl-gamma-glutamyl-phosphate reductase: BTO02_05880, BTO02_19370.
4. N-Acetyl-L-glutamate 5-semialdehyde => N-Acetylornithine. N-Acetylornithine + 2-Oxoglutarate <=> N-Acetyl-L-glutamate 5-semialdehyde + L-Glutamate (R02283, EC 2.6.1.11). Catalysed by acetylornithine/N-succinyldiaminopimelate aminotransferase: BTO02_04195.
5. N-Acetylornithine => L-Ornithine. N-Acetylornithine + H2O <=> Acetate + L-Ornithine (R00669, EC 3.5.1.16). Catalysed by acetylornithine deacetylase: BTO02_12360, BTO02_21745. Alternatively: N-Acetylornithine + L-Glutamate <=> L-Ornithine + N-Acetyl-L-glutamate (R02282, EC 2.3.1.35). Catalysed by glutamate N-acetyltransferase / amino-acid N-acetyltransferase: BTO02_18270.

Leucine biosynthesis, 2-oxoisovalerate => 2-oxoisocaproate (module M00432, complete in this genome):
1. 3-Methyl-2-oxobutanoic acid + Acetyl-CoA => alpha-Isopropylmalate. alpha-Isopropylmalate + CoA <=> Acetyl-CoA + 3-Methyl-2-oxobutanoic acid + H2O (R01213, EC 2.3.3.13). Catalysed by 2-isopropylmalate synthase: BTO02_02595, BTO02_14410.
2. alpha-Isopropylmalate => (2R,3S)-3-Isopropylmalate. alpha-Isopropylmalate <=> 2-Isopropylmaleate + H2O (R03968, EC 4.2.1.33). Catalysed by 3-isopropylmalate/(R)-2-methylmalate dehydratase large subunit: BTO02_04350, BTO02_20525; 3-isopropylmalate/(R)-2-methylmalate dehydratase small subunit: BTO02_04345, BTO02_20520. Then: (2R,3S)-3-Isopropylmalate <=> 2-Isopropylmaleate + H2O (R04001, EC 4.2.1.33). Catalysed by 3-isopropylmalate/(R)-2-methylmalate dehydratase large subunit: BTO02_04350, BTO02_20525; 3-isopropylmalate/(R)-2-methylmalate dehydratase small subunit: BTO02_04345, BTO02_20520.
3. (2R,3S)-3-Isopropylmalate => 4-Methyl-2-oxopentanoate. (2R,3S)-3-Isopropylmalate + NAD+ <=> (2S)-2-Isopropyl-3-oxosuccinate + NADH + H+ (R04426, EC 1.1.1.85). Catalysed by 3-isopropylmalate dehydrogenase: BTO02_20515. Then: 4-Methyl-2-oxopentanoate + CO2 <=> (2S)-2-Isopropyl-3-oxosuccinate (R01652). Non-enzymatic.

Isoleucine biosynthesis, pyruvate => 2-oxobutanoate (module M00535, partly present):
1. Pyruvate => (R)-2-Methylmalate. Reaction R07399.
2. (R)-2-Methylmalate => 2-Methylmaleate. (R)-2-Methylmalate <=> 2-Methylmaleate + H2O (R03896, EC 4.2.1.35). Catalysed by 3-isopropylmalate/(R)-2-methylmalate dehydratase large subunit: BTO02_04350, BTO02_20525; 3-isopropylmalate/(R)-2-methylmalate dehydratase small subunit: BTO02_04345, BTO02_20520.
3. 2-Methylmaleate => D-erythro-3-Methylmalate. 2-Methylmaleate + H2O <=> D-erythro-3-Methylmalate (R03898, EC 4.2.1.35). Catalysed by 3-isopropylmalate/(R)-2-methylmalate dehydratase large subunit: BTO02_04350, BTO02_20525; 3-isopropylmalate/(R)-2-methylmalate dehydratase small subunit: BTO02_04345, BTO02_20520.
4. D-erythro-3-Methylmalate => 2-Oxobutanoate. 2-Oxobutanoate + CO2 + NADH + H+ <=> D-erythro-3-Methylmalate + NAD+ (R00994, EC 1.1.1.85). Catalysed by 3-isopropylmalate dehydrogenase: BTO02_20515.

Further reactions:
  L-Aspartate => 4-Phospho-L-aspartate. ATP + L-Aspartate <=> ADP + 4-Phospho-L-aspartate (R00480, EC 2.7.2.4). Catalysed by aspartate kinase: BTO02_09440.
  4-Phospho-L-aspartate => L-Aspartate 4-semialdehyde. L-Aspartate 4-semialdehyde + Orthophosphate + NADP+ <=> 4-Phospho-L-aspartate + NADPH + H+ (R02291, EC 1.2.1.11). Catalysed by aspartate-semialdehyde dehydrogenase: BTO02_20510.
  2-Oxoglutarate <=> L-Glutamate. L-Alanine + 2-Oxoglutarate <=> Pyruvate + L-Glutamate (R00258, EC 2.6.1.2). Catalysed by alanine-synthesizing transaminase: BTO02_12710.
  2-Oxoglutarate => Succinyl-CoA. 2-Oxoglutarate + CoA + NAD+ <=> Succinyl-CoA + CO2 + NADH + H+ (R08549, EC 1.2.1.105). Catalysed by 2-oxoglutarate dehydrogenase E1 component: BTO02_13305; dihydrolipoyl dehydrogenase: BTO02_09020, BTO02_13295, BTO02_31100; 2-oxoglutarate dehydrogenase E2 component (dihydrolipoamide succinyltransferase): BTO02_13300.
  2-Oxoadipate => Glutaryl-CoA. 2-Oxoadipate + CoA + NAD+ <=> Glutaryl-CoA + CO2 + NADH + H+ (R01933, EC 1.2.1.-). Catalysed by dihydrolipoyl dehydrogenase: BTO02_09020, BTO02_13295, BTO02_31100; 2-oxoglutarate dehydrogenase E2 component (dihydrolipoamide succinyltransferase): BTO02_13300.
  Pyruvate => Acetyl-CoA. Pyruvate + CoA + NAD+ <=> Acetyl-CoA + CO2 + NADH + H+ (R00209, EC 1.2.1.104). Catalysed by pyruvate dehydrogenase E1 component: BTO02_09010, BTO02_11840; dihydrolipoyl dehydrogenase: BTO02_09020, BTO02_13295, BTO02_31100; pyruvate dehydrogenase E2 component (dihydrolipoyllysine-residue acetyltransferase): BTO02_09015, BTO02_32410.
  3-Methyl-2-oxobutanoic acid => 2-Methylpropanoyl-CoA. 3-Methyl-2-oxobutanoic acid + CoA + NAD+ <=> 2-Methylpropanoyl-CoA + CO2 + NADH + H+ (R01210, EC 1.2.1.25). Catalysed by dihydrolipoyl dehydrogenase: BTO02_09020, BTO02_13295, BTO02_31100.
  2-Oxobutanoate <=> (S)-2-Aminobutanoate. (S)-2-Aminobutanoate + 2-Oxoglutarate <=> 2-Oxobutanoate + L-Glutamate (R10991, EC 2.6.1.42). Catalysed by branched-chain amino acid aminotransferase: BTO02_03490.
  (S)-3-Methyl-2-oxopentanoic acid => (S)-2-Methylbutanoyl-CoA. (S)-3-Methyl-2-oxopentanoic acid + CoA + NAD+ <=> (S)-2-Methylbutanoyl-CoA + CO2 + NADH + H+ (R03171, EC 1.2.1.25). Catalysed by dihydrolipoyl dehydrogenase: BTO02_09020, BTO02_13295, BTO02_31100.
  alpha-Isopropylmalate => (2R,3S)-3-Isopropylmalate. (2R,3S)-3-Isopropylmalate <=> alpha-Isopropylmalate (R10170, EC 4.2.1.33). Catalysed by 3-isopropylmalate/(R)-2-methylmalate dehydratase large subunit: BTO02_04350, BTO02_20525; 3-isopropylmalate/(R)-2-methylmalate dehydratase small subunit: BTO02_04345, BTO02_20520.
  (2R,3S)-3-Isopropylmalate => 4-Methyl-2-oxopentanoate. (2R,3S)-3-Isopropylmalate + NAD+ <=> 4-Methyl-2-oxopentanoate + CO2 + NADH + H+ (R10052, EC 1.1.1.85). Catalysed by 3-isopropylmalate dehydrogenase: BTO02_20515.
  4-Methyl-2-oxopentanoate <=> L-Leucine. L-Leucine + 2-Oxoglutarate <=> 4-Methyl-2-oxopentanoate + L-Glutamate (R01090, EC 2.6.1.42). Catalysed by branched-chain amino acid aminotransferase: BTO02_03490.
  4-Methyl-2-oxopentanoate => 3-Methylbutanoyl-CoA. 4-Methyl-2-oxopentanoate + CoA + NAD+ <=> 3-Methylbutanoyl-CoA + CO2 + NADH + H+ (R01651, EC 1.2.1.25). Catalysed by dihydrolipoyl dehydrogenase: BTO02_09020, BTO02_13295, BTO02_31100.
  L-Alanine <=> Pyruvate. L-Alanine + Glyoxylate <=> Pyruvate + Glycine (R00369, EC 2.6.1.44). Catalysed by alanine-glyoxylate transaminase / serine-glyoxylate transaminase / serine-pyruvate transaminase: BTO02_16970, BTO02_22615, BTO02_24325.
  2-(2'-Methylthio)ethylmalic acid <=> 3-(2'-Methylthio)ethylmalic acid (R08620, EC 4.2.1.170). Catalysed by 3-isopropylmalate/(R)-2-methylmalate dehydratase large subunit: BTO02_04350, BTO02_20525.
  Links 2-Oxo-5-methylthiopentanoic acid and Homomethionine. 2-Oxo-5-methylthiopentanoic acid + L-Amino acid <=> Homomethionine + 2-Oxo acid (R08622, EC 2.6.1.-). Catalysed by branched-chain amino acid aminotransferase: BTO02_03490.
  2-(3'-Methylthio)propylmalic acid <=> 3-(3'-Methylthio)propylmalic acid (R08624, EC 4.2.1.170). Catalysed by 3-isopropylmalate/(R)-2-methylmalate dehydratase large subunit: BTO02_04350, BTO02_20525.
  Links 2-Oxo-6-methylthiohexanoic acid and Dihomomethionine. 2-Oxo-6-methylthiohexanoic acid + L-Amino acid <=> Dihomomethionine + 2-Oxo acid (R08626, EC 2.6.1.-). Catalysed by branched-chain amino acid aminotransferase: BTO02_03490.
  2-(4'-Methylthio)butylmalic acid <=> 3-(4'-Methylthio)butylmalic acid (R08628, EC 4.2.1.170). Catalysed by 3-isopropylmalate/(R)-2-methylmalate dehydratase large subunit: BTO02_04350, BTO02_20525.
  2-(5'-Methylthio)pentylmalic acid <=> 3-(5'-Methylthio)pentylmalic acid (R08634, EC 4.2.1.170). Catalysed by 3-isopropylmalate/(R)-2-methylmalate dehydratase large subunit: BTO02_04350, BTO02_20525.
  2-(6'-Methylthio)hexylmalic acid <=> 3-(6'-Methylthio)hexylmalic acid (R08641, EC 4.2.1.170). Catalysed by 3-isopropylmalate/(R)-2-methylmalate dehydratase large subunit: BTO02_04350, BTO02_20525.
  2-(7'-Methylthio)heptylmalic acid <=> 3-(7'-Methylthio)heptylmalic acid (R08645, EC 4.2.1.170). Catalysed by 3-isopropylmalate/(R)-2-methylmalate dehydratase large subunit: BTO02_04350, BTO02_20525.

Modules complete in this genome:
  Valine/isoleucine biosynthesis, pyruvate => valine / 2-oxobutanoate => isoleucine (M00019)
  Ornithine biosynthesis, glutamate => ornithine (M00028)
  Citrate cycle, first carbon oxidation, oxaloacetate => 2-oxoglutarate (M00010)
  Citrate cycle, second carbon oxidation, 2-oxoglutarate => oxaloacetate (M00011)
  Leucine biosynthesis, 2-oxoisovalerate => 2-oxoisocaproate (M00432)
  Pyruvate oxidation, pyruvate => acetyl-CoA (M00307)
